# Glyoxylate and dicarboxylate metabolism - Burkholderia sp. KJ006
KEGG pathway buk00630
Organism: Burkholderia sp. KJ006 (Prokaryotes > Bacteria > Betaproteobacteria > Burkholderia)
Projected from a reference pathway through KEGG orthologs, so not all of it need apply to this organism.
Class: Metabolism > Carbohydrate metabolism

[Glyoxylate cycle (module M00012, complete in this genome)]
Step 1: Acetyl-CoA + Oxaloacetate <=> Citrate. Citrate + CoA <=> Acetyl-CoA + H2O + Oxaloacetate (R00351, EC 2.3.3.1). Catalysed by citrate synthase: MYA_4058, MYA_2297.
Step 2: Citrate <=> cis-Aconitate. Citrate <=> cis-Aconitate + H2O (R01325, EC 4.2.1.3). Catalysed by aconitate hydratase: MYA_4047; aconitate hydratase 2 / 2-methylisocitrate dehydratase: MYA_5230.
Step 3: cis-Aconitate <=> Isocitrate. Isocitrate <=> cis-Aconitate + H2O (R01900, EC 4.2.1.3). Catalysed by aconitate hydratase: MYA_4047; aconitate hydratase 2 / 2-methylisocitrate dehydratase: MYA_5230.
Step 4: Isocitrate => Glyoxylate. Isocitrate <=> Succinate + Glyoxylate (R00479, EC 4.1.3.1). Catalysed by isocitrate/methylisocitrate lyase: MYA_1833, MYA_4215.
Step 5: Acetyl-CoA + Glyoxylate <=> (S)-Malate. (S)-Malate + CoA <=> Acetyl-CoA + H2O + Glyoxylate (R00472, EC 2.3.3.9). Catalysed by malate synthase: MYA_1837, MYA_3473.
Step 6: (S)-Malate <=> Oxaloacetate. (S)-Malate + NAD+ <=> Oxaloacetate + NADH + H+ (R00342, EC 1.1.1.37). Catalysed by malate dehydrogenase: MYA_4051, MYA_3423.

[Further reactions]
* Acetyl-CoA => Acetoacetyl-CoA. 2 Acetyl-CoA <=> CoA + Acetoacetyl-CoA (R00238, EC 2.3.1.9). Catalysed by acetyl-CoA C-acetyltransferase: MYA_1579, MYA_3697, MYA_5109, MYA_1705, MYA_2534.
* Acetoacetyl-CoA => (R)-3-Hydroxybutanoyl-CoA. (R)-3-Hydroxybutanoyl-CoA + NADP+ <=> Acetoacetyl-CoA + NADPH + H+ (R01977, EC 1.1.1.36). Catalysed by acetoacetyl-CoA reductase: MYA_1578, MYA_2533, MYA_5688.
* 2-Phosphoglycolate => Glycolate. 2-Phosphoglycolate + H2O <=> Glycolate + Orthophosphate (R01334, EC 3.1.3.18). Catalysed by phosphoglycolate phosphatase: MYA_4984, MYA_1006, MYA_0448.
* Glycolate + Oxygen <=> Glyoxylate + Hydrogen peroxide (R00475, EC 1.1.3.15). Catalysed by glycolate dehydrogenase FAD-linked subunit: MYA_0641; glycolate dehydrogenase FAD-binding subunit: MYA_0640.
* Hydrogen peroxide => Oxygen. 2 Hydrogen peroxide <=> Oxygen + 2 H2O (R00009, EC 1.11.1.6). Catalysed by catalase: MYA_5303, MYA_0011.
* Glycine => L-Serine. 5,10-Methylenetetrahydrofolate + Glycine + H2O <=> Tetrahydrofolate + L-Serine (R00945, EC 2.1.2.1). Catalysed by glycine hydroxymethyltransferase: MYA_3617, MYA_0690, MYA_3046.
* Hydroxypyruvate => D-Glycerate. D-Glycerate + NAD+ <=> Hydroxypyruvate + NADH + H+ (R01388, EC 1.1.1.81). Catalysed by glyoxylate/hydroxypyruvate/2-ketogluconate reductase: MYA_0996, MYA_1538; glyoxylate/hydroxypyruvate reductase: MYA_2714, MYA_5826.
* Hydroxypyruvate => D-Glycerate. D-Glycerate + NADP+ <=> Hydroxypyruvate + NADPH + H+ (R01392, EC 1.1.1.79, 1.1.1.81). Catalysed by glyoxylate/hydroxypyruvate/2-ketogluconate reductase: MYA_0996, MYA_1538; glyoxylate/hydroxypyruvate reductase: MYA_2714, MYA_5826.
* Glycine => Ammonia. Glycine + Tetrahydrofolate + NAD+ <=> 5,10-Methylenetetrahydrofolate + Ammonia + CO2 + NADH + H+ (R01221, EC 1.4.1.27). Catalysed by glycine cleavage system P protein (glycine dehydrogenase): MYA_0140; dihydrolipoyl dehydrogenase: MYA_1919, MYA_5036, MYA_1348; glycine cleavage system T protein (aminomethyltransferase): MYA_0142; glycine cleavage system H protein: MYA_0141.
* Glyoxylate => 2-Hydroxy-3-oxopropanoate. 2 Glyoxylate <=> 2-Hydroxy-3-oxopropanoate + CO2 (R00013, EC 4.1.1.47). Catalysed by tartronate-semialdehyde synthase: MYA_1669.
* Oxalate => Formate. Oxalate <=> Formate + CO2 (R00522, EC 4.1.1.2). Catalysed by oxalate decarboxylase: MYA_4103.
* Formate <=> CO2. Formate + NAD+ <=> H+ + CO2 + NADH (R00519, EC 1.17.1.9). Catalysed by formate dehydrogenase major subunit: MYA_4671, MYA_0923; formate dehydrogenase iron-sulfur subunit: MYA_0924, MYA_4670; formate dehydrogenase subunit delta: MYA_0922; formate dehydrogenase subunit gamma: MYA_0925, MYA_4669.
* Glycolate <=> Glyoxylate. Glycolate + NADP+ <=> Glyoxylate + NADPH + H+ (R00465, EC 1.1.1.79). Catalysed by glyoxylate/hydroxypyruvate/2-ketogluconate reductase: MYA_0996, MYA_1538; glyoxylate/hydroxypyruvate reductase: MYA_2714, MYA_5826.
* Glycolate => Glyoxylate. Glycolate + Acceptor <=> Glyoxylate + Reduced acceptor (R00476, EC 1.1.99.14). Catalysed by glycolate dehydrogenase FAD-linked subunit: MYA_0641; glycolate dehydrogenase FAD-binding subunit: MYA_0640.
* L-Glutamate => L-Glutamine. ATP + L-Glutamate + Ammonia <=> ADP + Orthophosphate + L-Glutamine (R00253, EC 6.3.1.2). Catalysed by glutamine synthetase: MYA_4994, MYA_1933, MYA_1950, MYA_2747.
* D-Glycerate <=> 2-Hydroxy-3-oxopropanoate. D-Glycerate + NAD+ <=> 2-Hydroxy-3-oxopropanoate + NADH + H+ (R01745, EC 1.1.1.60). Catalysed by 2-hydroxy-3-oxopropionate reductase: MYA_1670.
* D-Glycerate <=> 2-Hydroxy-3-oxopropanoate. D-Glycerate + NADP+ <=> 2-Hydroxy-3-oxopropanoate + NADPH + H+ (R01747, EC 1.1.1.60). Catalysed by 2-hydroxy-3-oxopropionate reductase: MYA_1670.
* D-Glycerate => 2-Phospho-D-glycerate. D-Glycerate + ATP <=> 2-Phospho-D-glycerate + ADP (R08572, EC 2.7.1.165). Catalysed by glycerate 2-kinase: MYA_1726.
* Acetate => Acetyl-CoA. ATP + Acetate + CoA <=> AMP + Diphosphate + Acetyl-CoA (R00235, EC 6.2.1.1). Catalysed by acetyl-CoA synthetase: MYA_1983, MYA_2950, MYA_5107, MYA_5963.
* 4-Hydroxy-2-oxoglutarate <=> Pyruvate + Glyoxylate (R00470, EC 4.1.3.42). Catalysed by 2-dehydro-3-deoxyphosphogluconate aldolase / (4S)-4-hydroxy-2-oxoglutarate aldolase: MYA_0572.
* N-Formylderivatives => Formate. N-Formyl-L-glutamate + H2O <=> Formate + L-Glutamate (R00525, EC 3.5.1.68). Catalysed by N-formylglutamate deformylase: MYA_1953.
* N-Formylderivatives => Formate. 10-Formyltetrahydrofolate + H2O <=> Formate + Tetrahydrofolate (R00944, EC 3.5.1.10). Catalysed by formyltetrahydrofolate deformylase: MYA_3035, MYA_2542.
* N-Formylderivatives => Formate. L-Formylkynurenine + H2O <=> Formate + L-Kynurenine (R01959, EC 3.5.1.9). Catalysed by arylformamidase: MYA_2343.
* meso-Tartaric acid <=> 2-Hydroxy-3-oxosuccinate. meso-Tartaric acid + NAD+ <=> 2-Hydroxy-3-oxosuccinate + NADH + H+ (R02545, EC 1.1.1.93). Catalysed by tartrate dehydrogenase/decarboxylase / D-malate dehydrogenase: MYA_3441.
* (R,R)-Tartaric acid <=> 2-Hydroxy-3-oxosuccinate. (R,R)-Tartaric acid + NAD+ <=> 2-Hydroxy-3-oxosuccinate + NADH + H+ (R06180, EC 1.1.1.93). Catalysed by tartrate dehydrogenase/decarboxylase / D-malate dehydrogenase: MYA_3441.

[Compounds on the reference map, across all species]
Oxygen; CO2; Ammonia; Pyruvate; Acetyl-CoA; L-Glutamate; 2-Oxoglutarate; Hydrogen peroxide; Acetate; Oxaloacetate; Glycine; Succinate; Glyoxylate; Formate; L-Glutamine; L-Serine; Succinyl-CoA; Propanoyl-CoA; Glycerone phosphate; Butanoyl-CoA; (S)-Malate; Citrate; Glycolate; Hydroxypyruvate; 3-Phospho-D-glycerate; Oxalate; D-Glycerate; Glycolaldehyde; Isocitrate; Oxalyl-CoA; Acetoacetyl-CoA; cis-Aconitate; meso-Tartaric acid; 2-Phospho-D-glycerate; (S)-Methylmalonyl-CoA; Formyl-CoA; Crotonoyl-CoA; Pentanoyl-CoA; (R,R)-Tartaric acid; Dihydroxyfumarate; 2-Phosphoglycolate; 4-Hydroxy-2-oxoglutarate; 2-Hydroxy-3-oxopropanoate; D-Ribulose 1,5-bisphosphate; (R)-Methylmalonyl-CoA; Ethylene glycol; Mesaconate; 3-Ethylmalate; 3-Oxalomalate; 3-Propylmalate; Formyl phosphate; 2-Hydroxy-3-oxoadipate; 2-Hydroxy-3-oxosuccinate; trans-2,3-Epoxysuccinate; (R)-3-Hydroxybutanoyl-CoA; L-threo-3-Methylaspartate; L-Malyl-CoA; L-erythro-3-Methylmalyl-CoA; 2-Methylfumaryl-CoA; N-Formylderivatives; (2S)-Ethylmalonyl-CoA; (2S)-Methylsuccinyl-CoA; (2R)-Ethylmalonyl-CoA; D-Ribulose 1-phosphate

[Modules complete in this genome]
* Glyoxylate cycle (M00012)
* Glycine cleavage system (M00621)

[Related pathways]
* Glycolysis / Gluconeogenesis; Citrate cycle (TCA cycle); Pentose phosphate pathway; Ascorbate and aldarate metabolism; Fatty acid degradation; Purine metabolism; Alanine, aspartate and glutamate metabolism; Glycine, serine and threonine metabolism; Pyruvate metabolism; Carbon fixation by Calvin cycle; Vitamin B6 metabolism; Nitrogen metabolism
